A KEGG organism pathway
Organism: Promicromonospora sp. MS192 (Prokaryotes > Bacteria > Actinomycetota > Promicromonospora)
The steps and any description are KEGG's general ones. This genome's genes are matched to them by orthology.
Only part of this genome's gene assignments is listed here.

[Reaction sequence 1 (genes listed for only part of it)]
Step 1: D-Fructose 6-phosphate => D-Glucosamine 6-phosphate. L-Glutamine + D-Fructose 6-phosphate <=> L-Glutamate + D-Glucosamine 6-phosphate (R00768, EC 2.6.1.16). Catalysed by glutamine---fructose-6-phosphate transaminase (isomerizing): glmS (ACO229_11770), glmS (ACO229_18415).
Step 2: D-Glucosamine 6-phosphate => alpha-D-Glucosamine 1-phosphate. Reaction R02060.
Step 3: alpha-D-Glucosamine 1-phosphate => N-Acetyl-alpha-D-glucosamine 1-phosphate. Acetyl-CoA + alpha-D-Glucosamine 1-phosphate <=> CoA + N-Acetyl-alpha-D-glucosamine 1-phosphate (R05332, EC 2.3.1.157). Catalysed by bifunctional UDP-N-acetylglucosamine pyrophosphorylase / glucosamine-1-phosphate N-acetyltransferase: glmU (ACO229_25100).
Step 4: N-Acetyl-alpha-D-glucosamine 1-phosphate => UDP-N-acetyl-alpha-D-glucosamine. UTP + N-Acetyl-alpha-D-glucosamine 1-phosphate <=> Diphosphate + UDP-N-acetyl-alpha-D-glucosamine (R00416, EC 2.7.7.23). Catalysed by bifunctional UDP-N-acetylglucosamine pyrophosphorylase / glucosamine-1-phosphate N-acetyltransferase: glmU.

[Reaction sequence 2 (genes listed for only part of it)]
Step 1: alpha-D-Glucose => alpha-D-Glucose 6-phosphate. Polyphosphate + alpha-D-Glucose <=> Polyphosphate + alpha-D-Glucose 6-phosphate (R02189, EC 2.7.1.63). Catalysed by polyphosphate glucokinase: ACO229_18455.
Step 2: alpha-D-Glucose 6-phosphate => D-Glucose 1-phosphate. D-Glucose 1-phosphate <=> alpha-D-Glucose 6-phosphate (R00959, EC 5.4.2.2). Catalysed by phosphoglucomutase: pgm (ACO229_22575).
Step 3: D-Glucose 1-phosphate => UDP-glucose. Reaction R00289.

[Further reactions]
* Sedoheptulose 7-phosphate <=> D-glycero-beta-D-manno-Heptose 7-phosphate (R05645, EC 5.3.1.28). Catalysed by D-sedoheptulose 7-phosphate isomerase: ACO229_16455.
* D-Mannose 1-phosphate => GDP-mannose. GTP + D-Mannose 1-phosphate <=> Diphosphate + GDP-mannose (R00885, EC 2.7.7.13). Catalysed by mannose-1-phosphate guanylyltransferase: ACO229_16130.
* dTDP-4-dehydro-beta-L-rhamnose => dTDP-L-rhamnose. dTDP-L-rhamnose + NADP+ <=> dTDP-4-dehydro-beta-L-rhamnose + NADPH + H+ (R02777, EC 1.1.1.133). Catalysed by dTDP-4-dehydrorhamnose reductase: rfbD (ACO229_16040).
* Sedoheptulose 7-phosphate <=> D-glycero-alpha-D-manno-Heptose 7-phosphate (R09769, EC 5.3.1.28). Catalysed by D-sedoheptulose 7-phosphate isomerase: ACO229_16455.
* alpha-D-Galactose => alpha-D-Galactose 1-phosphate. ATP + alpha-D-Galactose <=> ADP + alpha-D-Galactose 1-phosphate (R01092, EC 2.7.1.6). Catalysed by galactokinase: galK (ACO229_17740).
* UDP-N-acetyl-alpha-D-glucosamine <=> UDP-N-acetyl-D-mannosamine (R00420, EC 5.1.3.14). Catalysed by UDP-N-acetylglucosamine 2-epimerase (non-hydrolysing): wecB (ACO229_17455).
* UDP-glucose <=> UDP-alpha-D-galactose (R00291, EC 5.1.3.2). Catalysed by UDP-glucose 4-epimerase: galE (ACO229_08925).
* D-Glucose 1-phosphate => ADP-glucose. ATP + D-Glucose 1-phosphate <=> Diphosphate + ADP-glucose (R00948, EC 2.7.7.27). Catalysed by glucose-1-phosphate adenylyltransferase: glgC (ACO229_10480).
* alpha-D-Glucose 6-phosphate <=> D-Fructose 6-phosphate (R13199, EC 5.3.1.9). Catalysed by glucose-6-phosphate isomerase: pgi (ACO229_23010).

Name of this pathway: Biosynthesis of nucleotide sugars - Promicromonospora sp. MS192
KEGG pathway proz01250
Class: Pathway map

[Modules complete in this genome]
* UDP-Glc biosynthesis, Glc => UDP-Glc (M00549)
* dTDP-L-Rha biosynthesis, Glc-1P => dTDP-L-Rha (M00793)
* UDP-GlcNAc biosynthesis, prokaryotes, Fru-6P => UDP-GlcNAc (M00909)
* UDP-MurNAc biosynthesis, Fru-6P => UDP-MurNAc (M00995)
* GDP-Man biosynthesis, Fru-6P => GDP-Man (M01000)
